glycine betaine degradation I in Ectocarpus
Subsystem of phaeogem Ectocarpus sp6 SP, a genome-scale metabolic model of Ectocarpus. It holds 4 reactions and 7 genes.

1. Trimethylaminoacetate:L-homosysteine S-methyltransferase (2.1.1.5-RXN)
   L-homocysteine + glycine betaine → L-methionine + N,N-dimethylglycine  (cytosol)
   Genes: (Ecto_sp6_S_contig7_15995_1) or (Ecto_sp6_S_contig7_15994_1) or (Ecto_sp6_S_contig7_15995_1 and Ecto_sp6_S_contig7_15994_1)

2. 5,10-Methylenetetrahydrofolate:glycine hydroxymethyltransferase (GLYOHMETRANS-RXN)
   L-serine + a tetrahydrofolate ⇌ glycine + a 5,10-methylenetetrahydrofolate + H2O  (cytosol)
   Genes: (Ecto_sp6_S_contig51_13562_1) or (Ecto_sp6_S_contig115_1691_1) or (Ecto_sp6_S_contig31_9478_1) or (Ecto_sp6_S_contig144_3795_1) or (Ecto_sp6_S_contig51_13562_1 and Ecto_sp6_S_contig115_1691_1)

3. RXN-15124
   2-aminoprop-2-enoate → 2-iminopropanoate  (cytosol)

4. RXN-15127
   2-iminopropanoate + H2O → pyruvate + ammonium  (cytosol)
   Genes: Ecto_sp6_S_contig75_16571_1

Genes: Ecto_sp6_S_contig7_15995_1, Ecto_sp6_S_contig7_15994_1, Ecto_sp6_S_contig51_13562_1, Ecto_sp6_S_contig115_1691_1, Ecto_sp6_S_contig31_9478_1, Ecto_sp6_S_contig144_3795_1, Ecto_sp6_S_contig75_16571_1